Pathway: Nucleotide metabolism - Dinoponera quadriceps
KEGG pathway dqu01232
Organism: Dinoponera quadriceps (Eukaryotes > Animals > Insects > Hymenoptera)
Derived from the reference map by orthology, which does not show that the pathway is active here.
Class: Pathway map

Deoxyribonucleotide biosynthesis, ADP/GDP/CDP/UDP => dATP/dGTP/dCTP/dUTP (module M00053, complete in this genome):
1) ADP => dADP. dADP + Thioredoxin disulfide + H2O <=> Thioredoxin + ADP (R02017, EC 1.17.4.1). Catalysed by ribonucleoside-diphosphate reductase subunit M1: 106741072, RnrL (106751956); ribonucleoside-diphosphate reductase subunit M2: RnrS (106750581).
2) dADP <=> dATP. ATP + dADP <=> ADP + dATP (R01137, EC 2.7.4.6). Catalysed by nucleoside-diphosphate kinase: 106742190, nmdyn-D7 (106744938), awd (106750337).
3) New starting compound: GDP => dGDP. dGDP + Thioredoxin disulfide + H2O <=> GDP + Thioredoxin (R02019, EC 1.17.4.1). Catalysed by ribonucleoside-diphosphate reductase subunit M1: 106741072, RnrL; ribonucleoside-diphosphate reductase subunit M2: RnrS.
4) dGDP <=> dGTP. ATP + dGDP <=> ADP + dGTP (R01857, EC 2.7.4.6). Catalysed by nucleoside-diphosphate kinase: 106742190, nmdyn-D7, awd.
5) New starting compound: CDP => dCDP. dCDP + Thioredoxin disulfide + H2O <=> Thioredoxin + CDP (R02024, EC 1.17.4.1). Catalysed by ribonucleoside-diphosphate reductase subunit M1: 106741072, RnrL; ribonucleoside-diphosphate reductase subunit M2: RnrS.
6) dCDP <=> dCTP. ATP + dCDP <=> ADP + dCTP (R02326, EC 2.7.4.6). Catalysed by nucleoside-diphosphate kinase: 106742190, nmdyn-D7, awd.
7) New starting compound: UDP <=> dUDP. dUDP + Thioredoxin disulfide + H2O <=> Thioredoxin + UDP (R02018, EC 1.17.4.1). Catalysed by ribonucleoside-diphosphate reductase subunit M1: 106741072, RnrL; ribonucleoside-diphosphate reductase subunit M2: RnrS.
8) dUDP <=> dUTP. ATP + dUDP <=> ADP + dUTP (R02331, EC 2.7.4.6). Catalysed by nucleoside-diphosphate kinase: 106742190, nmdyn-D7, awd.

Adenine ribonucleotide degradation, AMP => Urate (module M00958, complete in this genome):
1) AMP => IMP. AMP + H2O <=> IMP + Ammonia (R00181, EC 3.5.4.6). Catalysed by AMP deaminase: AMPdeam (106743701).
2) IMP => Inosine. IMP + H2O <=> Inosine + Orthophosphate (R01126, EC 3.1.3.5). Catalysed by 5'-nucleotidase: Nt5b (106743000); 5'-nucleotidase: 106745917.
3) From the substrate of step 1: AMP => Adenosine. AMP + H2O <=> Adenosine + Orthophosphate (R00183, EC 3.1.3.5). Catalysed by 5'-nucleotidase: Nt5b; 5'-nucleotidase: 106745917.
4) Adenosine => Inosine. Adenosine + H2O <=> Inosine + Ammonia (R01560, EC 3.5.4.4). Catalysed by adenosine deaminase CECR1: 106747343.
5) Inosine <=> Hypoxanthine. Inosine + Orthophosphate <=> Hypoxanthine + alpha-D-Ribose 1-phosphate (R01863, EC 2.4.2.1). Catalysed by purine-nucleoside phosphorylase: 106745069.
6) Hypoxanthine => Xanthine. Hypoxanthine + NAD+ + H2O <=> Xanthine + NADH + H+ (R01768, EC 1.17.1.4). Catalysed by xanthine dehydrogenase/oxidase: 106748485, ry (106751775). Alternatively: Hypoxanthine + Oxygen + H2O <=> Xanthine + Hydrogen peroxide (R01769, EC 1.17.3.2). Catalysed by xanthine dehydrogenase/oxidase: 106748485, ry.
7) Xanthine => Urate. Xanthine + NAD+ + H2O <=> Urate + NADH + H+ (R02103, EC 1.17.1.4). Catalysed by xanthine dehydrogenase/oxidase: 106748485, ry. Alternatively: Xanthine + H2O + Oxygen <=> Urate + Hydrogen peroxide (R02107, EC 1.17.3.2). Catalysed by xanthine dehydrogenase/oxidase: 106748485, ry.

Pyrimidine deoxyribonucleotide biosynthesis, UDP => dTTP (module M00938, complete in this genome):
1) UDP <=> dUDP. Reaction R02018 (106741072, RnrL, RnrS), as in step 7 of module M00053.
2) dUDP <=> dUTP. Reaction R02331 (106742190, nmdyn-D7, awd), as in step 8 of module M00053.
3) dUTP => dUMP. dUTP + H2O <=> dUMP + Diphosphate (R02100, EC 3.6.1.23). Catalysed by dUTP diphosphatase: 106742935.
4) dUMP => dTMP. dUMP + 5,10-Methylenetetrahydrofolate <=> Dihydrofolate + dTMP (R02101, EC 2.1.1.45). Catalysed by thymidylate synthase: Ts (106741858).
5) dTMP => dTDP. ATP + dTMP <=> ADP + dTDP (R02094, EC 2.7.4.9). Catalysed by dTMP kinase: 106745509.
6) dTDP <=> dTTP. ATP + dTDP <=> ADP + dTTP (R02093, EC 2.7.4.6). Catalysed by nucleoside-diphosphate kinase: 106742190, nmdyn-D7, awd.

Adenine ribonucleotide biosynthesis, IMP => ADP,ATP (module M00049, complete in this genome):
1) IMP => N6-(1,2-Dicarboxyethyl)-AMP. GTP + IMP + L-Aspartate <=> GDP + Orthophosphate + N6-(1,2-Dicarboxyethyl)-AMP (R01135, EC 6.3.4.4). Catalysed by adenylosuccinate synthase: Adss (106752208).
2) N6-(1,2-Dicarboxyethyl)-AMP => AMP. N6-(1,2-Dicarboxyethyl)-AMP <=> Fumarate + AMP (R01083, EC 4.3.2.2). Catalysed by adenylosuccinate lyase: Adsl (106748088).
3) AMP <=> ADP. ATP + AMP <=> 2 ADP (R00127, EC 2.7.4.3). Catalysed by adenylate kinase: Ak1 (106742091), Ak2 (106747094), 106748839; adenylate kinase: Ak6 (106744437). Alternatively: Nucleoside triphosphate + AMP <=> NDP + ADP (R00333, EC 2.7.4.10). Catalysed by nucleoside-triphosphate--adenylate kinase: Ak3 (106742849).
4) ADP <=> ATP. ATP + NDP <=> ADP + Nucleoside triphosphate (R00331, EC 2.7.4.6). Catalysed by nucleoside-diphosphate kinase: 106742190, nmdyn-D7, awd.

Guanine ribonucleotide biosynthesis, IMP => GDP,GTP (module M00050, complete in this genome):
1) IMP => Xanthosine 5'-phosphate. IMP + NAD+ + H2O <=> Xanthosine 5'-phosphate + NADH + H+ (R01130, EC 1.1.1.205). Catalysed by IMP dehydrogenase: ras (106752345).
2) Xanthosine 5'-phosphate => GMP. ATP + Xanthosine 5'-phosphate + Ammonia <=> AMP + Diphosphate + GMP (R01230, EC 6.3.5.2). Catalysed by GMP synthase (glutamine-hydrolysing): bur (106749174). Alternatively: ATP + Xanthosine 5'-phosphate + L-Glutamine + H2O <=> AMP + Diphosphate + GMP + L-Glutamate (R01231, EC 6.3.5.2). Catalysed by GMP synthase (glutamine-hydrolysing): bur.
3) GMP <=> GDP. ATP + GMP <=> ADP + GDP (R00332, EC 2.7.4.8). Catalysed by guanylate kinase: 106752373.
4) GDP <=> GTP. ATP + GDP <=> ADP + GTP (R00330, EC 2.7.4.6). Catalysed by nucleoside-diphosphate kinase: 106742190, nmdyn-D7, awd.

Pyrimidine ribonucleotide biosynthesis, UMP => UDP/UTP,CDP/CTP (module M00052, complete in this genome):
1) UMP <=> UDP. ATP + UMP <=> ADP + UDP (R00158, EC 2.7.4.14). Catalysed by UMP-CMP kinase: Dak1 (106746135).
2) UDP <=> UTP. ATP + UDP <=> ADP + UTP (R00156, EC 2.7.4.6). Catalysed by nucleoside-diphosphate kinase: 106742190, nmdyn-D7, awd.
3) UTP => CTP. ATP + UTP + Ammonia <=> ADP + Orthophosphate + CTP (R00571, EC 6.3.4.2). Catalysed by CTP synthase: Ctps (106744442). Alternatively: ATP + UTP + L-Glutamine + H2O <=> ADP + Orthophosphate + CTP + L-Glutamate (R00573, EC 6.3.4.2). Catalysed by CTP synthase: Ctps.
4) CTP <=> CDP. ATP + CDP <=> ADP + CTP (R00570, EC 2.7.4.6). Catalysed by nucleoside-diphosphate kinase: 106742190, nmdyn-D7, awd.

Guanine ribonucleotide degradation, GMP => Urate (module M00959, complete in this genome):
1) GMP => Guanosine. GMP + H2O <=> Guanosine + Orthophosphate (R01227, EC 3.1.3.5). Catalysed by 5'-nucleotidase: Nt5b; 5'-nucleotidase: 106745917.
2) Guanosine <=> Guanine. Guanosine + Orthophosphate <=> Guanine + alpha-D-Ribose 1-phosphate (R02147, EC 2.4.2.1). Catalysed by purine-nucleoside phosphorylase: 106745069.
3) Guanine => Xanthine. Guanine + H2O <=> Xanthine + Ammonia (R01676, EC 3.5.4.3). Catalysed by guanine deaminase: DhpD (106744393).
4) Xanthine => Urate. Reaction R02103 (106748485, ry), as in step 7 of module M00958. Alternatively: Reaction R02107 (106748485, ry), as in step 7 of module M00958.

Further reactions:
Adenine <=> AMP. AMP + Diphosphate <=> Adenine + 5-Phospho-alpha-D-ribose 1-diphosphate (R00190, EC 2.4.2.7). Catalysed by adenine phosphoribosyltransferase: Aprt (106745300).
GDP => GMP. GDP + H2O <=> GMP + Orthophosphate (R00328, EC 3.6.1.6). Catalysed by ectonucleoside triphosphate diphosphohydrolase 5/6: 106747546; soluble calcium-activated nucleotidase 1: 106745202.
GMP => IMP. IMP + Ammonia + NADP+ <=> GMP + NADPH + H+ (R01134, EC 1.7.1.7). Catalysed by GMP reductase: 106750609.
Deoxyguanosine => dGMP. ATP + Deoxyguanosine <=> ADP + dGMP (R01967, EC 2.7.1.145). Catalysed by deoxynucleoside kinase: 106741152, dnk (106749991).
dGMP => Deoxyguanosine. dGMP + H2O <=> Deoxyguanosine + Orthophosphate (R01968, EC 3.1.3.5, 3.1.3.89). Catalysed by 5'-nucleotidase: Nt5b; 5'-deoxynucleotidase: 106743071; 5'-nucleotidase: 106745917.
Deoxyguanosine <=> Guanine. Deoxyguanosine + Orthophosphate <=> Guanine + 2-Deoxy-D-ribose 1-phosphate (R01969, EC 2.4.2.1). Catalysed by purine-nucleoside phosphorylase: 106745069.
dGMP <=> dGDP. ATP + dGMP <=> ADP + dGDP (R02090, EC 2.7.4.8). Catalysed by guanylate kinase: 106752373.
UMP => Uridine. UMP + H2O <=> Uridine + Orthophosphate (R00963, EC 3.1.3.5). Catalysed by 5'-nucleotidase: Nt5b; 5'-nucleotidase: 106745917.
Uridine => UMP. ATP + Uridine <=> ADP + UMP (R00964, EC 2.7.1.48). Catalysed by uridine kinase: l(2)k01209 (106744403), Uck (106749881).
Uridine => UMP. GTP + Uridine <=> GDP + UMP (R00968, EC 2.7.1.48). Catalysed by uridine kinase: l(2)k01209, Uck.
Uridine <=> Uracil. Uridine + Orthophosphate <=> Uracil + alpha-D-Ribose 1-phosphate (R01876, EC 2.4.2.3). Catalysed by uridine phosphorylase: 106745340.
CMP => Cytidine. CMP + H2O <=> Cytidine + Orthophosphate (R00511, EC 3.1.3.5, 3.1.3.91). Catalysed by 5'-nucleotidase: Nt5b; 5'-nucleotidase: 106745917; 7-methylguanosine nucleotidase: cN-IIIB (106741597).
Cytidine => CMP. ATP + Cytidine <=> ADP + CMP (R00513, EC 2.7.1.48). Catalysed by uridine kinase: l(2)k01209, Uck.
CMP <=> CDP. ATP + CMP <=> ADP + CDP (R00512, EC 2.7.4.14). Catalysed by UMP-CMP kinase: Dak1.
Cytidine => CMP. GTP + Cytidine <=> GDP + CMP (R00517, EC 2.7.1.48). Catalysed by uridine kinase: l(2)k01209, Uck.
Cytidine => Uridine. Cytidine + H2O <=> Uridine + Ammonia (R01878, EC 3.5.4.5). Catalysed by cytidine deaminase: 106747693.
dCMP => dUMP. dCMP + H2O <=> dUMP + Ammonia (R01663, EC 3.5.4.12). Catalysed by dCMP deaminase: 106744760, 106746324.
dUMP => dUDP. ATP + dUMP <=> ADP + dUDP (R02098, EC 2.7.4.9). Catalysed by dTMP kinase: 106745509.
dUMP => Deoxyuridine. dUMP + H2O <=> Deoxyuridine + Orthophosphate (R02102, EC 3.1.3.5, 3.1.3.89). Catalysed by 5'-nucleotidase: Nt5b; 5'-deoxynucleotidase: 106743071; 5'-nucleotidase: 106745917.
Deoxyuridine => dUMP. ATP + Deoxyuridine <=> ADP + dUMP (R02099, EC 2.7.1.145). Catalysed by deoxynucleoside kinase: 106741152, dnk.
dCMP => Deoxycytidine. dCMP + H2O <=> Deoxycytidine + Orthophosphate (R01664, EC 3.1.3.5, 3.1.3.89). Catalysed by 5'-nucleotidase: Nt5b; 5'-deoxynucleotidase: 106743071; 5'-nucleotidase: 106745917.
Deoxycytidine => dCMP. ATP + Deoxycytidine <=> ADP + dCMP (R01666, EC 2.7.1.145). Catalysed by deoxynucleoside kinase: 106741152, dnk.
dCMP <=> dCDP. ATP + dCMP <=> ADP + dCDP (R01665, EC 2.7.4.14). Catalysed by UMP-CMP kinase: Dak1.
Deoxycytidine => Deoxyuridine. Deoxycytidine + H2O <=> Deoxyuridine + Ammonia (R02485, EC 3.5.4.5). Catalysed by cytidine deaminase: 106747693.
dTMP => Thymidine. dTMP + H2O <=> Thymidine + Orthophosphate (R01569, EC 3.1.3.5, 3.1.3.89). Catalysed by 5'-nucleotidase: Nt5b; 5'-deoxynucleotidase: 106743071; 5'-nucleotidase: 106745917.
Thymidine => dTMP. ATP + Thymidine <=> ADP + dTMP (R01567, EC 2.7.1.145). Catalysed by deoxynucleoside kinase: 106741152, dnk.
Adenosine <=> AMP. ATP + Adenosine <=> ADP + AMP (R00185, EC 2.7.1.20). Catalysed by adenosine kinase: Adk2 (106749202), 106750945.
Adenosine <=> Adenine. Adenosine + Orthophosphate <=> Adenine + alpha-D-Ribose 1-phosphate (R01561, EC 2.4.2.1). Catalysed by purine-nucleoside phosphorylase: 106745069.
Xanthosine 5'-phosphate => Xanthosine. Xanthosine 5'-phosphate + H2O <=> Xanthosine + Orthophosphate (R02719, EC 3.1.3.5). Catalysed by 5'-nucleotidase: Nt5b; 5'-nucleotidase: 106745917.
Xanthosine <=> Xanthine. Xanthosine + Orthophosphate <=> Xanthine + alpha-D-Ribose 1-phosphate (R02297, EC 2.4.2.1). Catalysed by purine-nucleoside phosphorylase: 106745069.
ATP => ADP. ATP + H2O <=> ADP + Orthophosphate (R00086, EC 3.6.1.15). Catalysed by nucleoside-triphosphatase: 106747275.
XTP => Xanthosine 5'-phosphate. XTP + H2O <=> Xanthosine 5'-phosphate + Diphosphate (R02720, EC 3.6.1.66). Catalysed by XTP/dITP diphosphohydrolase: 106749576.
dIDP <=> dITP. ATP + dIDP <=> ADP + dITP (R03530, EC 2.7.4.6). Catalysed by nucleoside-diphosphate kinase: 106742190, nmdyn-D7, awd.
dITP => 2'-Deoxyinosine 5'-phosphate. dITP + H2O <=> 2'-Deoxyinosine 5'-phosphate + Diphosphate (R03531, EC 3.6.1.66). Catalysed by XTP/dITP diphosphohydrolase: 106749576.
2'-Deoxyinosine 5'-phosphate => Deoxyinosine. 2'-Deoxyinosine 5'-phosphate + H2O <=> Deoxyinosine + Orthophosphate (R12958, EC 3.1.3.5, 3.1.3.89). Catalysed by 5'-nucleotidase: Nt5b; 5'-deoxynucleotidase: 106743071; 5'-nucleotidase: 106745917.
Deoxyinosine <=> Hypoxanthine. Deoxyinosine + Orthophosphate <=> Hypoxanthine + 2-Deoxy-D-ribose 1-phosphate (R02748, EC 2.4.2.1). Catalysed by purine-nucleoside phosphorylase: 106745069.
IDP <=> ITP. ATP + IDP <=> ADP + ITP (R00722, EC 2.7.4.6). Catalysed by nucleoside-diphosphate kinase: 106742190, nmdyn-D7, awd.
IDP => IMP. IDP + H2O <=> IMP + Orthophosphate (R00961, EC 3.6.1.6). Catalysed by ectonucleoside triphosphate diphosphohydrolase 5/6: 106747546; soluble calcium-activated nucleotidase 1: 106745202.
dAMP <=> dADP. ATP + dAMP <=> ADP + dADP (R01547, EC 2.7.4.3). Catalysed by adenylate kinase: Ak1, Ak2, 106748839; adenylate kinase: Ak6.
dAMP => Deoxyadenosine. dAMP + H2O <=> Deoxyadenosine + Orthophosphate (R02088, EC 3.1.3.5, 3.1.3.89). Catalysed by 5'-nucleotidase: Nt5b; 5'-deoxynucleotidase: 106743071; 5'-nucleotidase: 106745917.
Deoxyadenosine => dAMP. ATP + Deoxyadenosine <=> ADP + dAMP (R02089, EC 2.7.1.145). Catalysed by deoxynucleoside kinase: 106741152, dnk.
Deoxyadenosine => Deoxyinosine. Deoxyadenosine + H2O <=> Deoxyinosine + Ammonia (R02556, EC 3.5.4.4). Catalysed by adenosine deaminase CECR1: 106747343.
Deoxyadenosine <=> Adenine. Deoxyadenosine + Orthophosphate <=> Adenine + 2-Deoxy-D-ribose 1-phosphate (R02557, EC 2.4.2.1). Catalysed by purine-nucleoside phosphorylase: 106745069.

Modules complete in this genome:
Adenine ribonucleotide biosynthesis, IMP => ADP,ATP (M00049)
Guanine ribonucleotide biosynthesis, IMP => GDP,GTP (M00050)
Pyrimidine ribonucleotide biosynthesis, UMP => UDP/UTP,CDP/CTP (M00052)
Deoxyribonucleotide biosynthesis, ADP/GDP/CDP/UDP => dATP/dGTP/dCTP/dUTP (M00053)
Pyrimidine deoxyribonucleotide biosynthesis, UDP => dTTP (M00938)
Guanine ribonucleotide degradation, GMP => Urate (M00959)
Adenine ribonucleotide degradation, AMP => Urate (M00958)
